Valine, leucine and isoleucine biosynthesis in Chlamydomonas reinhardtii
Subsystem of pso_input (HerbertYao/algal-pcFBA), a genome-scale metabolic model of Chlamydomonas reinhardtii. It holds 17 reactions and 16 genes.

1. dihydroxy-acid dehydratase (DHAD)
   (R)-2,3-Dihydroxy-3-methylpentanoate [cytosol] + 4.2735 enzyme_DHAD → (S)-3-Methyl-2-oxopentanoate [cytosol] + H2O [cytosol] + 4.2735 enzyme_DHAD_rev
   Genes: Cre03.g206600.t1.2

2. branched-chain-amino-acid transaminase (BCTA)
   (S)-3-Methyl-2-oxopentanoate [cytosol] + L-Glutamate [cytosol] + 4.2735 enzyme_BCTA ⇌ 2-Oxoglutarate [cytosol] + L-Isoleucine [cytosol] + 4.2735 enzyme_BCTA_rev
   Genes: Cre10.g458050.t1.2

3. branched-chain-amino-acid transaminase, glutamate forming (BCTA_glu)
   2-Oxoglutarate [cytosol] + L-Leucine [cytosol] + 4.2735 enzyme_BCTA_glu ⇌ 4-Methyl-2-oxopentanoate [cytosol] + L-Glutamate [cytosol] + 4.2735 enzyme_BCTA_glu_rev
   Genes: Cre10.g458050.t1.2

4. branched-chain-amino-acid transaminase, valine forming (BCTA_val)
   2-Oxoglutarate [cytosol] + L-Valine [cytosol] + 4.2735 enzyme_BCTA_val → 3-Methyl-2-oxobutanoate [cytosol] + L-Glutamate [cytosol] + 4.2735 enzyme_BCTA_val_rev
   Genes: Cre10.g458050.t1.2

5. 2-isopropylmalate synthase (IPMS)
   3-Methyl-2-oxobutanoate [cytosol] + Acetyl-CoA [cytosol] + H2O [cytosol] + 4.2735 enzyme_IPMS → 3-Carboxy-3-hydroxy-4-methylpentanoate [cytosol] + CoA [cytosol] + H+ [cytosol] + 4.2735 enzyme_IPMS_rev
   Genes: Cre06.g258733.t1.1 or Cre06.g258733.t2.1

6. 3-isopropylmalate dehydratase (IMDHT)
   3-Carboxy-3-hydroxy-4-methylpentanoate [cytosol] + 4.2735 enzyme_IMDHT ⇌ 2-Isopropylmaleate [cytosol] + H2O [cytosol] + 4.2735 enzyme_IMDHT_rev
   Genes: Cre01.g004500.t1.2 and Cre06.g252650.t1.2

7. 3-isopropylmalate dehydratase, 3-Carboxy-2-hydroxy-4-methylpentanoate forming (IMDHT_3c2hmp)
   2-Isopropylmaleate [cytosol] + H2O [cytosol] + 4.2735 enzyme_IMDHT_3c2hmp ⇌ 3-Carboxy-2-hydroxy-4-methylpentanoate [cytosol] + 4.2735 enzyme_IMDHT_3c2hmp_rev
   Genes: Cre01.g004500.t1.2 and Cre06.g252650.t1.2

8. 3-isopropylmalate dehydrogenase (IMDH)
   3-Carboxy-2-hydroxy-4-methylpentanoate [cytosol] + NAD+ [cytosol] + 4.2735 enzyme_IMDH → 3-Carboxy-4-methyl-2-oxopentanoate [cytosol] + H+ [cytosol] + NADH [cytosol] + 4.2735 enzyme_IMDH_rev
   Genes: Cre07.g325400.t1.2

9. 4-Methyl-2-oxopentanoate conversion (MOPC)
   3-Carboxy-4-methyl-2-oxopentanoate + H+ → 4-Methyl-2-oxopentanoate + CO2  (cytosol)

10. isoleucine---tRNA ligase (ILETL)
   ATP [cytosol] + L-Isoleucine [cytosol] + tRNA(Ile) [cytosol] + 4.2735 enzyme_ILETL → AMP [cytosol] + H+ [cytosol] + L-Isoleucyl-tRNA(Ile) [cytosol] + Diphosphate [cytosol] + 4.2735 enzyme_ILETL_rev
   Genes: Cre16.g651750.t1.2 or Cre16.g651650.t1.1

11. isoleucine-tRNA aminoacylhydrolase (ILETAH)
   H2O [cytosol] + L-Isoleucyl-tRNA(Ile) [cytosol] + 4.2735 enzyme_ILETAH → L-Isoleucine [cytosol] + tRNA(Ile) [cytosol] + 4.2735 enzyme_ILETAH_rev
   Genes: Cre17.g747297.t1.1 or Cre02.g076600.t1.2

12. dihydroxy-acid dehydratase, 3-Methyl-2-oxobutanoate (DHAD_3mob)
   (R)-2,3-Dihydroxy-3-methylbutanoate [cytosol] + 4.2735 enzyme_DHAD_3mob → 3-Methyl-2-oxobutanoate [cytosol] + H2O [cytosol] + 4.2735 enzyme_DHAD_3mob_rev
   Genes: Cre03.g206600.t1.2

13. isoleucine---tRNA ligase (ILETLm)
   ATP [mitochondria] + L-Isoleucine [mitochondria] + tRNA(Ile) [mitochondria] + 4.2735 enzyme_ILETLm → AMP [mitochondria] + H+ [mitochondria] + L-Isoleucyl-tRNA(Ile) [mitochondria] + Diphosphate [mitochondria] + 4.2735 enzyme_ILETLm_rev
   Genes: Cre16.g689871.t1.1

14. leucine---tRNA ligase (LEUTL)
   ATP [cytosol] + L-Leucine [cytosol] + tRNA(Leu) [cytosol] + 4.2735 enzyme_LEUTL → AMP [cytosol] + H+ [cytosol] + L-Leucyl-tRNA(Leu) [cytosol] + Diphosphate [cytosol] + 4.2735 enzyme_LEUTL_rev
   Genes: Cre13.g578451.t1.1 or Cre06.g293582.t1.1

15. leucine-tRNA aminoacylhydrolase (LEUTAH)
   H2O [cytosol] + L-Leucyl-tRNA(Leu) [cytosol] + 4.2735 enzyme_LEUTAH → L-Leucine [cytosol] + tRNA(Leu) [cytosol] + 4.2735 enzyme_LEUTAH_rev
   Genes: Cre17.g747297.t1.1 or Cre02.g076600.t1.2

16. valine---tRNA ligase (VALTL)
   ATP [cytosol] + tRNA(Val) [cytosol] + L-Valine [cytosol] + 4.2735 enzyme_VALTL → AMP [cytosol] + H+ [cytosol] + Diphosphate [cytosol] + L-Valyl-tRNA(Val) [cytosol] + 4.2735 enzyme_VALTL_rev
   Genes: Cre12.g537100.t1.2 or Cre07.g350500.t1.2

17. Valine-tRNA aminoacylhydrolase (VALTAH)
   H2O [cytosol] + L-Valyl-tRNA(Val) [cytosol] + 4.2735 enzyme_VALTAH → tRNA(Val) [cytosol] + L-Valine [cytosol] + 4.2735 enzyme_VALTAH_rev
   Genes: Cre17.g747297.t1.1 or Cre02.g076600.t1.2